AGORA2 Rhizobium leguminosarum bv viciae WSM1481: Transport, periplasmatic (part 2 of 2)
Organism: Rhizobium leguminosarum bv viciae WSM1481
307 reactions.

reaction | equation | compartment | EC | gene rule | PMID
Glycylleucine diffusion extracellular to periplasm | Glycylleucine [extracellular space] <-> Glycylleucine [periplasm] | several | - | - | -
Transport of Glycylleucine by the Apical Pept1 Amino Acid Transporters, periplasmatic | Glycylleucine [periplasm] + H+ [periplasm] -> Glycylleucine [cytosol] + H+ [cytosol] | several | - | - | -
Glycyl-L-methionine diffusion extracellular to periplasm | Glycyl-L-methionine [extracellular space] <-> Glycyl-L-methionine [periplasm] | several | - | - | -
Glycyl-L-methionine transport via ABC system, periplasmatic | ATP [cytosol] + Glycyl-L-methionine [periplasm] + H2O [cytosol] -> ADP [cytosol] + Glycyl-L-methionine [cytosol] + H+ [cytosol] + phosphate [cytosol] | several | - | - | -
Glycylphenylalanine diffusion extracellular to periplasm | Glycylphenylalanine [extracellular space] <-> Glycylphenylalanine [periplasm] | several | - | - | -
Glycyl-L-phenylalanine transport via ABC system, periplasmatic | ATP [cytosol] + Glycylphenylalanine [periplasm] + H2O [cytosol] -> ADP [cytosol] + Glycylphenylalanine [cytosol] + H+ [cytosol] + phosphate [cytosol] | several | - | - | -
Glycylproline diffusion extracellular to periplasm | Glycylproline [extracellular space] <-> Glycylproline [periplasm] | several | - | - | -
Glycyl-L-proline transport via ABC system, periplasmatic | ATP [cytosol] + Glycylproline [periplasm] + H2O [cytosol] -> ADP [cytosol] + Glycylproline [cytosol] + H+ [cytosol] + phosphate [cytosol] | several | - | - | -
Glycyl-L-tyrosine diffusion extracellular to periplasm | Glycyl-L-tyrosine [extracellular space] <-> Glycyl-L-tyrosine [periplasm] | several | - | - | -
Glycyl-L-tyrosine transport via ABC system, periplasmatic | ATP [cytosol] + Glycyl-L-tyrosine [periplasm] + H2O [cytosol] -> ADP [cytosol] + Glycyl-L-tyrosine [cytosol] + H+ [cytosol] + phosphate [cytosol] | several | - | - | -
Water diffusion extracellular to periplasm | H2O [extracellular space] <-> H2O [periplasm] | several | - | - | -
H2O Transport via Diffusion, periplasmatic | H2O [periplasm] <-> H2O [cytosol] | several | - | - | -
Hydrogen sulfide diffusion extracellular to periplasm | Hydrogen sulfide [extracellular space] <-> Hydrogen sulfide [periplasm] | several | - | - | -
h2s transport (diffusion), periplasmatic | Hydrogen sulfide [periplasm] <-> Hydrogen sulfide [cytosol] | several | - | - | -
hexanesulfonate diffusion extracellular to periplasm | hexanesulfonate [extracellular space] <-> hexanesulfonate [periplasm] | several | - | - | -
hexanesulfonate transport via ABC system, periplasmatic | ATP [cytosol] + H2O [cytosol] + hexanesulfonate [periplasm] -> ADP [cytosol] + H+ [cytosol] + hexanesulfonate [cytosol] + phosphate [cytosol] | several | - | - | -
Mercury (Hg+2) ABC transporter, periplasmatic | ATP [cytosol] + H2O [cytosol] + Hg2+ [cytosol] -> ADP [cytosol] + H+ [cytosol] + Hg2+ [periplasm] + phosphate [cytosol] | several | - | - | -
Hg2+ diffusion extracellular to periplasm | Hg2+ [extracellular space] <-> Hg2+ [periplasm] | several | - | - | -
L-histidine diffusion extracellular to periplasm | L-histidine [extracellular space] <-> L-histidine [periplasm] | several | - | - | -
L-histidine transport via ABC system, periplasmatic | ATP [cytosol] + H2O [cytosol] + L-histidine [periplasm] -> ADP [cytosol] + H+ [cytosol] + L-histidine [cytosol] + phosphate [cytosol] | several | 3.6.3.21 | - | -
proton diffusion extracellular to periplasm | H+ [extracellular space] <-> H+ [periplasm] | several | - | - | -
L-isoleucine diffusion extracellular to periplasm | L-isoleucine [extracellular space] <-> L-isoleucine [periplasm] | several | - | - | -
L-isoleucine transport via ABC system, periplasmatic | ATP [cytosol] + H2O [cytosol] + L-isoleucine [periplasm] -> ADP [cytosol] + H+ [cytosol] + L-isoleucine [cytosol] + phosphate [cytosol] | several | - | - | -
L-isoleucine reversible transport via proton symport, periplasmatic | H+ [periplasm] + L-isoleucine [periplasm] <-> H+ [cytosol] + L-isoleucine [cytosol] | several | - | - | -
Isethionic acid diffusion extracellular to periplasm | Isethionic acid [extracellular space] <-> Isethionic acid [periplasm] | several | - | - | -
isethionate transport via ABC system, periplasmatic | ATP [cytosol] + H2O [cytosol] + Isethionic acid [periplasm] -> ADP [cytosol] + H+ [cytosol] + Isethionic acid [cytosol] + phosphate [cytosol] | several | - | - | -
potassium diffusion extracellular to periplasm | potassium [extracellular space] <-> potassium [periplasm] | several | - | - | -
Lactulose diffusion extracellular to periplasm | Lactulose [extracellular space] <-> Lactulose [periplasm] | several | - | - | -
Lactulose transport via proton symport, periplasmatic | H+ [periplasm] + Lactulose [periplasm] <-> H+ [cytosol] + Lactulose [cytosol] | several | - | - | -
Lactose diffusion extracellular to periplasm | Lactose [extracellular space] <-> Lactose [periplasm] | several | - | - | -
lactose transport via ABC system (import), periplasmatic | ATP [cytosol] + H2O [cytosol] + Lactose [periplasm] -> ADP [cytosol] + H+ [cytosol] + Lactose [cytosol] + phosphate [cytosol] | several | - | - | -
L-cysteate(1-) diffusion extracellular to periplasm | L-cysteate(1-) [extracellular space] <-> L-cysteate(1-) [periplasm] | several | - | - | -
L-cysteate transport via ABC system, periplasmatic | L-cysteate(1-) [periplasm] + ATP [cytosol] + H2O [cytosol] -> L-cysteate(1-) [cytosol] + ADP [cytosol] + H+ [cytosol] + phosphate [cytosol] | several | - | - | -
L-leucine diffusion extracellular to periplasm | L-leucine [extracellular space] <-> L-leucine [periplasm] | several | - | - | -
L-leucine transport via ABC system, periplasmatic | ATP [cytosol] + H2O [cytosol] + L-leucine [periplasm] -> ADP [cytosol] + H+ [cytosol] + L-leucine [cytosol] + phosphate [cytosol] | several | - | - | -
L-leucine reversible transport via proton symport, periplasmatic | H+ [periplasm] + L-leucine [periplasm] <-> H+ [cytosol] + L-leucine [cytosol] | several | - | - | -
L-lysine diffusion extracellular to periplasm | L-lysine [extracellular space] <-> L-lysine [periplasm] | several | - | - | -
L-lysine reversible transport via proton symport, periplasmatic | H+ [periplasm] + L-lysine [periplasm] <-> H+ [cytosol] + L-lysine [cytosol] | several | - | - | -
L-lysine transport out via proton antiport (cytoplasm to extracellular), periplasmatic | H+ [periplasm] + L-lysine [cytosol] -> H+ [cytosol] + L-lysine [periplasm] | several | - | - | -
Maltohexaose diffusion extracellular to periplasm | Maltohexaose [extracellular space] <-> Maltohexaose [periplasm] | several | - | - | -
maltohexaose transport via ABC system, periplasmatic | ATP [cytosol] + H2O [cytosol] + Maltohexaose [periplasm] -> ADP [cytosol] + H+ [cytosol] + Maltohexaose [cytosol] + phosphate [cytosol] | several | - | - | -
maltotriose diffusion extracellular to periplasm | maltotriose [extracellular space] <-> maltotriose [periplasm] | several | - | - | -
Maltotriose transport via ABC system, periplasmatic | ATP [cytosol] + H2O [cytosol] + maltotriose [periplasm] -> ADP [cytosol] + H+ [cytosol] + maltotriose [cytosol] + phosphate [cytosol] | several | 3.6.3 | - | -
Maltose diffusion extracellular to periplasm | Maltose [extracellular space] <-> Maltose [periplasm] | several | - | - | -
maltose transport via ABC system, periplasmatic | ATP [cytosol] + H2O [cytosol] + Maltose [periplasm] -> ADP [cytosol] + H+ [cytosol] + Maltose [cytosol] + phosphate [cytosol] | several | 3.6.3.19 | - | -
maltose transport via PEP:Pyr PTS, periplasmatic | Maltose [periplasm] + Phosphoenolpyruvate [cytosol] -> Maltose 6-phosphate [cytosol] + Pyruvate [cytosol] | several | - | - | -
(S)-malate(2-) diffusion extracellular to periplasm | L-malate [extracellular space] <-> L-malate [periplasm] | several | - | - | -
L-malate reversible transport via proton symport, periplasmatic | H+ [periplasm] + L-malate [periplasm] <-> H+ [cytosol] + L-malate [cytosol] | several | - | - | -
mannotriose (beta-1,4) diffusion extracellular to periplasm | mannotriose (beta-1,4) [extracellular space] <-> mannotriose (beta-1,4) [periplasm] | several | - | - | -
mannotriose transport via ABC transporter, periplasmatic | ATP [cytosol] + H2O [cytosol] + mannotriose (beta-1,4) [periplasm] -> ADP [cytosol] + H+ [cytosol] + mannotriose (beta-1,4) [cytosol] + phosphate [cytosol] | several | - | - | -
D-Mannose diffusion extracellular to periplasm | D-Mannose [extracellular space] <-> D-Mannose [periplasm] | several | - | - | -
D-mannose transport via PEP:Pyr PTS, periplasmatic | D-Mannose [periplasm] + Phosphoenolpyruvate [cytosol] -> D-Mannose 6-phosphate [cytosol] + Pyruvate [cytosol] | several | - | - | -
L-methionyl-L-alanine diffusion extracellular to periplasm | L-methionyl-L-alanine [extracellular space] <-> L-methionyl-L-alanine [periplasm] | several | - | - | -
L-methionyl-L-alanine transport via ABC system, periplasmatic | ATP [cytosol] + H2O [cytosol] + L-methionyl-L-alanine [periplasm] -> ADP [cytosol] + H+ [cytosol] + L-methionyl-L-alanine [cytosol] + phosphate [cytosol] | several | - | - | -
L-methionine-R-sulfoxide diffusion extracellular to periplasm | L-methionine-R-sulfoxide [extracellular space] <-> L-methionine-R-sulfoxide [periplasm] | several | - | - | -
L-methionine R-oxide transport via ABC system, periplasmatic | ATP [cytosol] + H2O [cytosol] + L-methionine-R-sulfoxide [periplasm] -> ADP [cytosol] + H+ [cytosol] + L-methionine-R-sulfoxide [cytosol] + phosphate [cytosol] | several | - | - | -
L-Methionine Sulfoxide diffusion extracellular to periplasm | L-Methionine Sulfoxide [extracellular space] <-> L-Methionine Sulfoxide [periplasm] | several | - | - | -
L-methionine S-oxide transport via ABC system, periplasmatic | ATP [cytosol] + H2O [cytosol] + L-Methionine Sulfoxide [periplasm] -> ADP [cytosol] + H+ [cytosol] + L-Methionine Sulfoxide [cytosol] + phosphate [cytosol] | several | - | - | -
D-Methionine diffusion extracellular to periplasm | D-Methionine [extracellular space] <-> D-Methionine [periplasm] | several | - | - | -
D-methionine transport via ABC system, periplasmatic | ATP [cytosol] + H2O [cytosol] + D-Methionine [periplasm] -> ADP [cytosol] + H+ [cytosol] + D-Methionine [cytosol] + phosphate [cytosol] | several | - | - | -
L-methionine diffusion extracellular to periplasm | L-methionine [extracellular space] <-> L-methionine [periplasm] | several | - | - | -
L-methionine transport via ABC system, periplasmatic | ATP [cytosol] + H2O [cytosol] + L-methionine [periplasm] -> ADP [cytosol] + H+ [cytosol] + L-methionine [cytosol] + phosphate [cytosol] | several | - | - | -
magnesium diffusion extracellular to periplasm | magnesium [extracellular space] <-> magnesium [periplasm] | several | - | - | -
magnesium transport via ABC system, periplasmatic | ATP [cytosol] + H2O [cytosol] + magnesium [periplasm] -> ADP [cytosol] + H+ [cytosol] + magnesium [cytosol] + phosphate [cytosol] | several | - | - | -
magnesium transport in/out via permease (no H+), periplasmatic | magnesium [cytosol] <-> magnesium [periplasm] | several | - | - | -
Mn2+ diffusion extracellular to periplasm | Mn2+ [extracellular space] <-> Mn2+ [periplasm] | several | - | - | -
manganese transport via ABC system, periplasmatic | ATP [cytosol] + H2O [cytosol] + Mn2+ [periplasm] -> ADP [cytosol] + H+ [cytosol] + Mn2+ [cytosol] + phosphate [cytosol] | several | - | - | -
manganese transport in via proton symport, periplasmatic | H+ [periplasm] + Mn2+ [periplasm] -> H+ [cytosol] + Mn2+ [cytosol] | several | - | - | -
D-Mannitol diffusion extracellular to periplasm | D-Mannitol [extracellular space] <-> D-Mannitol [periplasm] | several | - | - | -
mannitol transport via PEP:Pyr PTS, periplasmatic | D-Mannitol [periplasm] + Phosphoenolpyruvate [cytosol] -> D-Mannitol 1-phosphate [cytosol] + Pyruvate [cytosol] | several | - | - | -
3-(n-Morpholino)Propanesulfonic Acid diffusion extracellular to periplasm | 3-(n-Morpholino)Propanesulfonic Acid [extracellular space] <-> 3-(n-Morpholino)Propanesulfonic Acid [periplasm] | several | - | - | -
MOPS transport via ABC system, periplasmatic | ATP [cytosol] + H2O [cytosol] + 3-(n-Morpholino)Propanesulfonic Acid [periplasm] -> ADP [cytosol] + H+ [cytosol] + 3-(n-Morpholino)Propanesulfonic Acid [cytosol] + phosphate [cytosol] | several | - | - | -
Menaquinone 7 diffusion extracellular to periplasm | Menaquinone 7 [extracellular space] <-> Menaquinone 7 [periplasm] | several | - | - | -
Menaquinone secretion (menaquinone 7), periplasmatic | Menaquinone 7 [periplasm] -> Menaquinone 7 [cytosol] | several | - | - | -
methanesulfonate diffusion extracellular to periplasm | methanesulfonate [extracellular space] <-> methanesulfonate [periplasm] | several | - | - | -
methanesulfonate transport via ABC system (periplasm), periplasmatic | ATP [cytosol] + H2O [cytosol] + methanesulfonate [periplasm] -> ADP [cytosol] + H+ [cytosol] + methanesulfonate [cytosol] + phosphate [cytosol] | several | - | - | -
Sodium diffusion extracellular to periplasm | Sodium [extracellular space] <-> Sodium [periplasm] | several | - | - | -
Sodium Proton Antiporter (H:Na Is 1:1), periplasmatic | H+ [periplasm] + Sodium [cytosol] <-> H+ [cytosol] + Sodium [periplasm] | several | - | - | -
Nitrosochloramphenicol diffusion extracellular to periplasm | Nitrosochloramphenicol [extracellular space] <-> Nitrosochloramphenicol [periplasm] | several | - | - | -
Nitrosochloramphenicol transport, reversible, hypothetical reaction, periplasmatic | Nitrosochloramphenicol [periplasm] <-> Nitrosochloramphenicol [cytosol] | several | - | - | -
Transport of Ammonium ion, periplasmatic | Ammonium [periplasm] <-> Ammonium [cytosol] | several | - | - | -
Ammonium diffusion extracellular to periplasm | Ammonium [extracellular space] <-> Ammonium [periplasm] | several | - | - | -
Nitrite diffusion extracellular to periplasm | Nitrite [extracellular space] <-> Nitrite [periplasm] | several | - | - | -
nitrite transport in via proton symport, reversible, periplasmatic | H+ [periplasm] + Nitrite [periplasm] <-> H+ [cytosol] + Nitrite [cytosol] | several | - | - | -
Nitrate diffusion extracellular to periplasm | Nitrate [extracellular space] <-> Nitrate [periplasm] | several | - | - | -
nitrate transport in via proton symport, periplasmatic | H+ [periplasm] + Nitrate [periplasm] -> H+ [cytosol] + Nitrate [cytosol] | several | - | - | -
Nitrazepam, Benzalin, Neozepam diffusion extracellular to periplasm | Nitrazepam, Benzalin, Neozepam [extracellular space] <-> Nitrazepam, Benzalin, Neozepam [periplasm] | several | - | - | -
Nitrazepam transport, reversible, hypothetical reaction, periplasmatic | Nitrazepam, Benzalin, Neozepam [periplasm] <-> Nitrazepam, Benzalin, Neozepam [cytosol] | several | - | - | -
O2 transport in via diffusion, periplasmatic | O2 [periplasm] -> O2 [cytosol] | several | - | - | -
O2 diffusion extracellular to periplasm | O2 [extracellular space] <-> O2 [periplasm] | several | - | - | -
Oxalate secretion by diffusion, periplasmatic | oxalate(2-) [cytosol] -> oxalate(2-) [periplasm] | several | - | - | -
oxalate(2-) diffusion extracellular to periplasm | oxalate(2-) [extracellular space] <-> oxalate(2-) [periplasm] | several | - | - | -
Lead diffusion extracellular to periplasm | Lead [extracellular space] <-> Lead [periplasm] | several | - | - | -
Lead (Pb+2) ABC transporter, periplasmatic | ATP [cytosol] + H2O [cytosol] + Lead [cytosol] -> ADP [cytosol] + H+ [cytosol] + Lead [periplasm] + phosphate [cytosol] | several | - | - | -
Protoheme diffusion extracellular to periplasm | Protoheme [extracellular space] <-> Protoheme [periplasm] | several | - | - | -
Heme transport via ABC system, periplasmatic | ATP [cytosol] + H2O [cytosol] + Protoheme [periplasm] -> ADP [cytosol] + H+ [cytosol] + Protoheme [cytosol] + phosphate [cytosol] | several | - | - | -
L-phenylalanine diffusion extracellular to periplasm | L-phenylalanine [extracellular space] <-> L-phenylalanine [periplasm] | several | - | - | -
L-phenylalanine reversible transport via proton symport, periplasmatic | H+ [periplasm] + L-phenylalanine [periplasm] <-> H+ [cytosol] + L-phenylalanine [cytosol] | several | - | - | -
keto-phenylpyruvate diffusion extracellular to periplasm | keto-phenylpyruvate [extracellular space] <-> keto-phenylpyruvate [periplasm] | several | - | - | -
Phenylpyruvate transport in via proton symport reversible, periplasmatic | H+ [periplasm] + keto-phenylpyruvate [periplasm] <-> H+ [cytosol] + keto-phenylpyruvate [cytosol] | several | - | - | -
phosphate transport via ABC system, periplasmatic | ATP [cytosol] + H2O [cytosol] + phosphate [periplasm] -> ADP [cytosol] + H+ [cytosol] + 2 phosphate [cytosol] | several | - | - | -
PIt6b irreversible, periplasmatic | H+ [periplasm] + phosphate [periplasm] -> H+ [cytosol] + phosphate [cytosol] | several | - | - | -
PIt7ir, periplasmatic | 3 Sodium [periplasm] + phosphate [periplasm] -> 3 Sodium [cytosol] + phosphate [cytosol] | several | - | - | -
hydrogenphosphate diffusion extracellular to periplasm | phosphate [extracellular space] <-> phosphate [periplasm] | several | - | - | -
Propionate transport via proton symport reversible, periplasmatic | H+ [cytosol] + Propionate [cytosol] <-> H+ [periplasm] + Propionate [periplasm] | several | - | - | -
propionate diffusion extracellular to periplasm | Propionate [extracellular space] <-> Propionate [periplasm] | several | - | - | -
Diphosphate exporter, periplasmatic | Diphosphate [cytosol] -> Diphosphate [periplasm] | several | - | - | -
Diphosphate diffusion extracellular to periplasm | Diphosphate [extracellular space] <-> Diphosphate [periplasm] | several | - | - | -
Phenylpropanoate diffusion extracellular to periplasm | Phenylpropanoate [extracellular space] <-> Phenylpropanoate [periplasm] | several | - | - | -
3-phenylpropionate transport via proton symport, reversible, periplasmatic | H+ [periplasm] + Phenylpropanoate [periplasm] <-> H+ [cytosol] + Phenylpropanoate [cytosol] | several | - | - | -
L-proline diffusion extracellular to periplasm | L-proline [extracellular space] <-> L-proline [periplasm] | several | - | - | -
L-proline transport via ABC system, periplasmatic | ATP [cytosol] + H2O [cytosol] + L-proline [periplasm] -> ADP [cytosol] + H+ [cytosol] + phosphate [cytosol] + L-proline [cytosol] | several | - | - | -
Putrescine diffusion extracellular to periplasm | Putrescine [extracellular space] <-> Putrescine [periplasm] | several | - | - | -
Putrescine-ABC transport, periplasmatic | ATP [cytosol] + H2O [cytosol] + Putrescine [periplasm] -> ADP [cytosol] + H+ [cytosol] + phosphate [cytosol] + Putrescine [cytosol] | several | 3.6.3.31 | - | -
R406 diffusion extracellular to periplasm | R406 [extracellular space] <-> R406 [periplasm] | several | - | - | -
R788 (Fostamatinib) diffusion extracellular to periplasm | R788 (Fostamatinib) [extracellular space] <-> R788 (Fostamatinib) [periplasm] | several | - | - | -
D-ribose diffusion extracellular to periplasm | D-ribose [extracellular space] <-> D-ribose [periplasm] | several | - | - | -
D-ribose transport via ABC system, periplasmatic | ATP [cytosol] + H2O [cytosol] + D-ribose [periplasm] -> ADP [cytosol] + H+ [cytosol] + phosphate [cytosol] + D-ribose [cytosol] | several | 3.6.3.17 | - | -
D-ribose transport out via ABC system, periplasmatic | ATP [cytosol] + H2O [cytosol] + D-ribose [cytosol] -> ADP [cytosol] + H+ [cytosol] + phosphate [cytosol] + D-ribose [periplasm] | several | - | - | -
Salicin diffusion extracellular to periplasm | Salicin [extracellular space] <-> Salicin [periplasm] | several | - | - | -
salicin transport via PEP:Pyr PTS, periplasmatic | Phosphoenolpyruvate [cytosol] + Salicin [periplasm] -> Pyruvate [cytosol] + Salicin 6-phosphate [cytosol] | several | - | - | -
D-glucitol diffusion extracellular to periplasm | D-glucitol [extracellular space] <-> D-glucitol [periplasm] | several | - | - | -
D sorbitol transport via PEPPyr PTS, periplasmatic | Phosphoenolpyruvate [cytosol] + D-glucitol [periplasm] -> Pyruvate [cytosol] + D-Sorbitol 6-phosphate [cytosol] | several | - | - | -
L-serine diffusion extracellular to periplasm | L-serine [extracellular space] <-> L-serine [periplasm] | several | - | - | -
L-serine reversible transport via proton symport, periplasmatic | H+ [periplasm] + L-serine [periplasm] <-> H+ [cytosol] + L-serine [cytosol] | several | - | - | -
sulfate diffusion extracellular to periplasm | sulfate [extracellular space] <-> sulfate [periplasm] | several | - | - | -
sulfate transport in via proton symport, periplasmatic | H+ [periplasm] + sulfate [periplasm] <-> H+ [cytosol] + sulfate [cytosol] | several | - | - | -
sulfate transport via ABC system, periplasmatic | ATP [cytosol] + H2O [cytosol] + sulfate [periplasm] -> ADP [cytosol] + H+ [cytosol] + phosphate [cytosol] + sulfate [cytosol] | several | 3.6.3.25 | - | -
Spermidine diffusion extracellular to periplasm | Spermidine [extracellular space] <-> Spermidine [periplasm] | several | - | - | -
spermidine transport via ABC system, periplasmatic | ATP [cytosol] + H2O [cytosol] + Spermidine [periplasm] -> ADP [cytosol] + H+ [cytosol] + phosphate [cytosol] + Spermidine [cytosol] | several | 3.6.3.31 | - | -
Stachyose diffusion extracellular to periplasm | Stachyose [extracellular space] <-> Stachyose [periplasm] | several | - | - | -
stachyose transport via ABC system (import), periplasmatic | ATP [cytosol] + H2O [cytosol] + Stachyose [periplasm] -> ADP [cytosol] + H+ [cytosol] + phosphate [cytosol] + Stachyose [cytosol] | several | - | - | -
Succinate diffusion extracellular to periplasm | Succinate [extracellular space] <-> Succinate [periplasm] | several | - | - | -
succinate transport via proton symport, periplasmatic | H+ [periplasm] + Succinate [periplasm] <-> H+ [cytosol] + Succinate [cytosol] | several | - | - | -
Sucrose diffusion extracellular to periplasm | Sucrose [extracellular space] <-> Sucrose [periplasm] | several | - | - | -
sucrose transport via PEP:Pyr PTS, periplasmatic | Phosphoenolpyruvate [cytosol] + Sucrose [periplasm] -> Pyruvate [cytosol] + Sucrose 6-phosphate [cytosol] | several | - | - | -
sulfoacetate diffusion extracellular to periplasm | sulfoacetate [extracellular space] <-> sulfoacetate [periplasm] | several | - | - | -
sulfoacetate transport via ABC system, periplasmatic | ATP [cytosol] + H2O [cytosol] + sulfoacetate [periplasm] -> ADP [cytosol] + H+ [cytosol] + phosphate [cytosol] + sulfoacetate [cytosol] | several | - | - | -
Taurine diffusion extracellular to periplasm | Taurine [extracellular space] <-> Taurine [periplasm] | several | - | - | -
taurine transport via ABC system, periplasmatic | ATP [cytosol] + H2O [cytosol] + Taurine [periplasm] -> ADP [cytosol] + H+ [cytosol] + phosphate [cytosol] + Taurine [cytosol] | several | 3.6.3.36 | - | -
Thiamin diffusion extracellular to periplasm | Thiamin [extracellular space] <-> Thiamin [periplasm] | several | - | - | -
thiamine transport via ABC system, periplasmatic | ATP [cytosol] + H2O [cytosol] + Thiamin [periplasm] -> ADP [cytosol] + H+ [cytosol] + phosphate [cytosol] + Thiamin [cytosol] | several | - | - | -
L-threonine diffusion extracellular to periplasm | L-threonine [extracellular space] <-> L-threonine [periplasm] | several | - | - | -
L-threonine reversible transport via proton symport, periplasmatic | H+ [periplasm] + L-threonine [periplasm] <-> H+ [cytosol] + L-threonine [cytosol] | several | - | - | -
Trehalose diffusion extracellular to periplasm | Trehalose [extracellular space] <-> Trehalose [periplasm] | several | - | - | -
trehalose transport via PEP:Pyr PTS, periplasmatic | Phosphoenolpyruvate [cytosol] + Trehalose [periplasm] -> Pyruvate [cytosol] + alpha,alpha-Trehalose 6-phosphate [cytosol] | several | 2.7.1.69 | - | -
thiosulfate(2-) diffusion extracellular to periplasm | thiosulfate(2-) [extracellular space] <-> thiosulfate(2-) [periplasm] | several | - | - | -
thiosulfate transport via ABC system, periplasmatic | ATP [cytosol] + H2O [cytosol] + thiosulfate(2-) [periplasm] -> ADP [cytosol] + H+ [cytosol] + phosphate [cytosol] + thiosulfate(2-) [cytosol] | several | 3.6.3.25 | - | -
L-tyrosine diffusion extracellular to periplasm | L-tyrosine [extracellular space] <-> L-tyrosine [periplasm] | several | - | - | -
L-tyrosine reversible transport via proton symport, periplasmatic | H+ [periplasm] + L-tyrosine [periplasm] <-> H+ [cytosol] + L-tyrosine [cytosol] | several | - | - | -
L-valine diffusion extracellular to periplasm | L-valine [extracellular space] <-> L-valine [periplasm] | several | - | - | -
L-valine transport via ABC system, periplasmatic | ATP [cytosol] + H2O [cytosol] + L-valine [periplasm] -> ADP [cytosol] + H+ [cytosol] + phosphate [cytosol] + L-valine [cytosol] | several | - | - | -
L-valine reversible transport via proton symport, periplasmatic | H+ [periplasm] + L-valine [periplasm] <-> H+ [cytosol] + L-valine [cytosol] | several | - | - | -
aldehydo-D-xylose diffusion extracellular to periplasm | aldehydo-D-xylose [extracellular space] <-> aldehydo-D-xylose [periplasm] | several | - | - | -
D-xylose transport via ABC system, periplasmatic | ATP [cytosol] + H2O [cytosol] + aldehydo-D-xylose [periplasm] -> ADP [cytosol] + H+ [cytosol] + phosphate [cytosol] + aldehydo-D-xylose [cytosol] | several | - | - | -